One subsystem of output_orthofinder_from_ec042 (PaulineGHG/aucomana), a genome-scale metabolic model of an organism or community that the file does not name: 4 reactions and 6 genes.

- D-glycerate + ATP → H+ + 3-phospho-D-glycerate + ADP in the cytosol. glycerate kinase 2, encoded by (UTI89_C0542) or (UTI89_C3555).
- L-serine + a tetrahydrofolate ⇌ a 5,10-methylenetetrahydrofolate + glycine + H2O in the cytosol. serine hydroxymethyltransferase, encoded by UTI89_C2870.
- glycine + a tetrahydrofolate + NAD+ ⇌ a 5,10-methylenetetrahydrofolate + ammonium + CO2 + NADH in the cytosol. glycine cleavage system H protein, encoded by (UTI89_C3289) or (UTI89_C3290).
- H2O + 2-phosphoglycolate → glycolate + phosphate in the cytosol. phosphoglycolate phosphatase, encoded by UTI89_C3883.

Subsystem: photorespiration